Naphthalene degradation in Limosilactobacillus fermentum ATCC 14931
Subsystem of Lactobacillus fermentum ATCC 14931 (Tjmoutinho/Lactobacillus), a genome-scale metabolic model of Limosilactobacillus fermentum ATCC 14931. It holds 7 reactions and 7 genes.
The model file names no subsystems; reactions are grouped by the subsystem or pathway that their identifiers have in BiGG, VMH, KEGG or MetaCyc, so a group may be only a fragment of its pathway.

reaction | equation | compartment | EC | gene rule | PMID
rxn04723_c: rxn04723 | H2O + NAD + 3-Methylsalicylaldehyde ⇌ NADH + 2 H+ + 3-Methylsalicylate | cytosol | 1.2.1.- | 525325_._3_._peg_._1147 | -
rxn04736_c: (2-naphthyl)methanol:NAD+ oxidoreductase | NAD + (2-Naphthyl)methanol ⇌ NADH + H+ + 2-Naphthaldehyde | cytosol | 1.1.1.1 | 525325_._3_._peg_._1039 or 525325_._3_._peg_._105 or 525325_._3_._peg_._1503 or 525325_._3_._peg_._1686 or 525325_._3_._peg_._441 or 525325_._3_._peg_._55 | -
rxn04737_c: rxn04737 | H2O + NAD + 2-Naphthaldehyde ⇌ NADH + 2 H+ + 2-Naphthoic acid | cytosol | 1.2.1.- | 525325_._3_._peg_._1147 | -
rxn02107_c: salicylaldehyde:NAD+ oxidoreductase | H2O + NAD + Salicylaldehyde ⇌ NADH + 2 H+ + SALC | cytosol | 1.2.1.-, 1.2.1.65 | 525325_._3_._peg_._1147 | -
rxn04726_c: 1-hydroxymethylnaphthalene:NAD+ oxidoreductase | NAD + 1-Naphthalenemethanol ⇌ NADH + H+ + 1-Naphthaldehyde | cytosol | 1.1.1.1 | 525325_._3_._peg_._1039 or 525325_._3_._peg_._105 or 525325_._3_._peg_._1503 or 525325_._3_._peg_._1686 or 525325_._3_._peg_._441 or 525325_._3_._peg_._55 | -
rxn04727_c: rxn04727 | H2O + NAD + 1-Naphthaldehyde ⇌ NADH + 2 H+ + 1-Naphthoic acid | cytosol | 1.2.1.- | 525325_._3_._peg_._1147 | -
rxn04744_c: rxn04744 | H2O + NAD + 4-Hydroxymethylsalicylaldehyde ⇌ NADH + 2 H+ + 4-Hydroxymethylsalicylate | cytosol | 1.2.1.- | 525325_._3_._peg_._1147 | -

Genes: 525325_._3_._peg_._1147, 525325_._3_._peg_._1039, 525325_._3_._peg_._105, 525325_._3_._peg_._1503, 525325_._3_._peg_._1686, 525325_._3_._peg_._441, 525325_._3_._peg_._55